Aromatic Compound degradation in an organism or community that the file does not name
Subsystem of SRR9220337.asm1 (Gibbons-Lab/2021_microbiome_course_data), a genome-scale metabolic model of an organism or community that the file does not name. It holds 8 reactions and 7 genes.
The model file names no subsystems; reactions are grouped by the subsystem or pathway that their identifiers have in BiGG, VMH, KEGG or MetaCyc, so a group may be only a fragment of its pathway.

reaction | equation | compartment | EC | gene rule | PMID
Benzyl alcohol dehydrogenase | Benzyl alcohol + Nicotinamide adenine dinucleotide <-> Benzaldehyde + H+ + Nicotinamide adenine dinucleotide - reduced | cytosol | 1.1.1.1, 1.1.1.21, 1.1.1.90 | k141_519_2 | -
Benzaldehyde dehydrogenase | Benzaldehyde + H2O + Nicotinamide adenine dinucleotide <-> Benzoate + 2 H+ + Nicotinamide adenine dinucleotide - reduced | cytosol | 1.2.1.28, 1.2.1.29 | k141_518_3 | -
Benzylsuccinate synthase | Fumarate + Toluene <-> Benzylsuccinate | cytosol | 4.1.99.11 | k141_256_3 and k141_29_72 | -
Benzylsuccinate CoA-transferase | Benzylsuccinate + Succinyl-CoA <-> Benzylsuccinyl-CoA + Succinate | cytosol | 2.8.3.15 | k141_466_249 | -
Benzylsuccinyl-CoA dehydrogenase | Benzylsuccinyl-CoA + Flavin adenine dinucleotide oxidized <-> Flavin adenine dinucleotide reduced + E-Phenylitaconyl-CoA | cytosol | - | - | -
Phenylitaconyl-CoA hydratase | H2O + E-Phenylitaconyl-CoA <-> (Hydroxymethylphenyl)succinyl-CoA | cytosol | 4.2.1.- | k141_624_21 | -
2-[hydroxy(phenyl)methyl]-succinyl-CoA dehydrogenase | (Hydroxymethylphenyl)succinyl-CoA + Nicotinamide adenine dinucleotide <-> H+ + Nicotinamide adenine dinucleotide - reduced + O-Succinylbenzoyl-CoA | cytosol | - | k141_551_13 | -
4-hydroxybenzaldehyde dehydrogenase | 4-Hydroxybenzaldehyde + H2O + Nicotinamide adenine dinucleotide <-> 4-Hydroxybenzoate + 2 H+ + Nicotinamide adenine dinucleotide - reduced | cytosol | 1.2.1.28, 1.2.1.64 | k141_518_3 | -